Methylglyoxal Metabolism in an organism or community that the file does not name
Subsystem of 163_or_mb1_mdr_rdr_dp_mb2_lib_bz_fix (JorgeAEP/JorgeEspejel_MasterThesis), a genome-scale metabolic model of an organism or community that the file does not name. It holds 7 reactions and 17 genes.
The model file names no subsystems; reactions are grouped by the subsystem or pathway that their identifiers have in BiGG, VMH, KEGG or MetaCyc, so a group may be only a fragment of its pathway.

- Aminoacetone + H2O + O2 => Hydrogen peroxide + Methylglyoxal + Ammonium in the cytosol. Aminoacetone:oxygen oxidoreductase(deaminating)(flavin-containing) (EC 1.4.3.21, 1.4.3.4, 1.4.3.6), no gene assigned. Rhea 28186, 28187; KEGG R02529; MetaNetX MNXR95149.
- H+ + Methylglyoxal + NADPH => Acetol cytosol + NADP+ in the cytosol. Aldose reductase (methylglyoxal) (EC 1.1.1.-), encoded by PLDIME_00281 or PLDIME_00469 or PLDIME_00827 or PLDIME_01933 or PLDIME_03264 or PLDIME_03843 or PLDIME_03939 or PLDIME_04036 or PLDIME_04791 or PLDIME_05604. Rhea 27986, 27987; KEGG R02528; MetaNetX MNXR95788.
- H2O + Methylglyoxal => H+ + D-Lactate in the cytosol. Glyoxalase III (EC 4.2.1.130), encoded by PLDIME_05934. Rhea 27754, 27755; KEGG R09796; MetaNetX MNXR100354.
- Reduced glutathione + Methylglyoxal => (R)-S-Lactoylglutathione in the cytosol. Lactoylglutathione lyase (EC 4.4.1.5), encoded by PLDIME_04783. Rhea 19069, 19070; KEGG R02530; MetaNetX MNXR100355.
- H2O + (R)-S-Lactoylglutathione => Reduced glutathione + H+ + D-Lactate in the cytosol. Hydroxyacylglutathione hydrolase (EC 3.1.2.6), encoded by PLDIME_05483 or PLDIME_05578 or PLDIME_06077. Rhea 25245, 25246; KEGG R01736; MetaNetX MNXR100353.
- H+ + D-Lactaldehyde + NADH <=> (R)-Propane-1,2-diol + NAD+ in the cytosol. Lacaldehyde reductase (R-propane-1,2-diol forming) (EC 1.1.1.77), encoded by PLDIME_02777. Rhea 23872, 23873; KEGG R03080; MetaNetX MNXR95713.
- Dihydroxyacetone phosphate => Methylglyoxal + Phosphate in the cytosol. Methylglyoxal synthase (EC 4.2.3.3), encoded by PLDIME_03548 (can also be spontaneous). Rhea 17937, 17938; KEGG R01016; MetaNetX MNXR101551.

Genes: PLDIME_00281, PLDIME_00469, PLDIME_00827, PLDIME_01933, PLDIME_03264, PLDIME_03843, PLDIME_03939, PLDIME_04036, PLDIME_04791, PLDIME_05604, PLDIME_05483, PLDIME_05578, PLDIME_06077, PLDIME_05934, PLDIME_02777, PLDIME_04783, PLDIME_03548